ecModel_batch (SysBioChalmers/EnzymeConstrained_humanModels): Beta oxidation of odd-chain fatty acids (mitochondrial)
Organism: Homo sapiens
59 reactions and 11 genes.

reaction | equation | compartment | EC | gene rule | PMID
HMR_3396: HMR 3396 | (10Z)-heptadecenoyl-CoA + 7 CoA + 6 FAD + 7 H2O + 7 NAD+ → 7 acetyl-CoA + 6 FADH2 + 7 H+ + 7 NADH + propanoyl-CoA | mitochondria | - | - | -
HMR_3397: HMR 3397 | 9-heptadecenoyl-CoA + 7 CoA + 6 FAD + 7 H2O + 7 NAD+ → 7 acetyl-CoA + 6 FADH2 + 7 H+ + 7 NADH + propanoyl-CoA | mitochondria | - | - | -
arm_HMR_3170: (arm) | FAD + heneicosanoyl-CoA → pmet_HMR_3170 | mitochondria | - | ACADVL or ACADM or ACAD9 | -
HMR_3170No1: (No1) | 6.825e-06 prot_P49748 [extracellular] + pmet_HMR_3170 [mitochondria] → (2E)-heneicosenoyl-CoA [mitochondria] + FADH2 [mitochondria] | several | - | ACADVL | -
HMR_3171No1: (No1) | (2E)-heneicosenoyl-CoA [mitochondria] + H2O [mitochondria] + 4.9017e-08 prot_P30084 [extracellular] + 4.9017e-08 prot_P40939 [extracellular] + 4.9017e-08 prot_Q08426 [extracellular] → 3-hydroxyheneicosanoyl-CoA [mitochondria] | several | - | HADHA and EHHADH and ECHS1 | -
HMR_3172No1: (No1) | 3-hydroxyheneicosanoyl-CoA [mitochondria] + NAD+ [mitochondria] + 1.5288e-07 prot_P40939 [extracellular] + 1.5288e-07 prot_Q16836 [extracellular] + 1.5288e-07 prot_Q99714 [extracellular] → 3-oxoheneicosanoyl-CoA [mitochondria] + H+ [mitochondria] + NADH [mitochondria] | several | - | HSD17B10 and HADHA and HADH | -
HMR_3173No1: (No1) | 3-oxoheneicosanoyl-CoA [mitochondria] + CoA [mitochondria] + 1.8769e-05 prot_P40939 [extracellular] + 1.8769e-05 prot_P42765 [extracellular] + 1.8769e-05 prot_P55084 [extracellular] → acetyl-CoA [mitochondria] + nonadecanoyl-CoA [mitochondria] | several | - | HADHA and HADHB and ACAA2 | -
arm_HMR_3174: (arm) | FAD + nonadecanoyl-CoA → pmet_HMR_3174 | mitochondria | - | ACADVL or ACADM or ACAD9 | -
HMR_3174No1: (No1) | 6.825e-06 prot_P49748 [extracellular] + pmet_HMR_3174 [mitochondria] → (2E)-nonadecenoyl-CoA [mitochondria] + FADH2 [mitochondria] | several | - | ACADVL | -
HMR_3175No1: (No1) | (2E)-nonadecenoyl-CoA [mitochondria] + H2O [mitochondria] + 4.9017e-08 prot_P30084 [extracellular] + 4.9017e-08 prot_P40939 [extracellular] + 4.9017e-08 prot_Q08426 [extracellular] → 3-hydroxynonadecanoyl-CoA [mitochondria] | several | - | HADHA and EHHADH and ECHS1 | -
HMR_3176No1: (No1) | 3-hydroxynonadecanoyl-CoA [mitochondria] + NAD+ [mitochondria] + 1.5288e-07 prot_P40939 [extracellular] + 1.5288e-07 prot_Q16836 [extracellular] + 1.5288e-07 prot_Q99714 [extracellular] → 3-oxononadecanoyl-CoA [mitochondria] + H+ [mitochondria] + NADH [mitochondria] | several | - | HSD17B10 and HADHA and HADH | -
HMR_3177No1: (No1) | 3-oxononadecanoyl-CoA [mitochondria] + CoA [mitochondria] + 1.8769e-05 prot_P40939 [extracellular] + 1.8769e-05 prot_P42765 [extracellular] + 1.8769e-05 prot_P55084 [extracellular] → acetyl-CoA [mitochondria] + heptadecanoyl-CoA [mitochondria] | several | - | HADHA and HADHB and ACAA2 | -
arm_HMR_3178: (arm) | FAD + heptadecanoyl-CoA → pmet_HMR_3178 | mitochondria | - | ACADVL or ACADM or ACAD9 | -
HMR_3178No1: (No1) | 6.825e-06 prot_P49748 [extracellular] + pmet_HMR_3178 [mitochondria] → (2E)-heptadecenoyl-CoA [mitochondria] + FADH2 [mitochondria] | several | - | ACADVL | -
HMR_3179No1: (No1) | (2E)-heptadecenoyl-CoA [mitochondria] + H2O [mitochondria] + 4.9017e-08 prot_P30084 [extracellular] + 4.9017e-08 prot_P40939 [extracellular] + 4.9017e-08 prot_Q08426 [extracellular] → 3-hydroxyheptadecanoyl-CoA [mitochondria] | several | - | HADHA and EHHADH and ECHS1 | -
HMR_3180No1: (No1) | 3-hydroxyheptadecanoyl-CoA [mitochondria] + NAD+ [mitochondria] + 1.5288e-07 prot_P40939 [extracellular] + 1.5288e-07 prot_Q16836 [extracellular] + 1.5288e-07 prot_Q99714 [extracellular] → 3-oxoheptadecanoyl-CoA [mitochondria] + H+ [mitochondria] + NADH [mitochondria] | several | - | HSD17B10 and HADHA and HADH | -
HMR_3181No1: (No1) | 3-oxoheptadecanoyl-CoA [mitochondria] + CoA [mitochondria] + 1.8769e-05 prot_P40939 [extracellular] + 1.8769e-05 prot_P42765 [extracellular] + 1.8769e-05 prot_P55084 [extracellular] → acetyl-CoA [mitochondria] + pentadecanoyl-CoA [mitochondria] | several | - | HADHA and HADHB and ACAA2 | -
arm_HMR_3182: (arm) | FAD + pentadecanoyl-CoA → pmet_HMR_3182 | mitochondria | - | ACADVL or ACADM or ACAD9 | -
HMR_3182No1: (No1) | 6.825e-06 prot_P49748 [extracellular] + pmet_HMR_3182 [mitochondria] → (2E)-pentadecenoyl-CoA [mitochondria] + FADH2 [mitochondria] | several | - | ACADVL | -
HMR_3183No1: (No1) | (2E)-pentadecenoyl-CoA [mitochondria] + H2O [mitochondria] + 4.9017e-08 prot_P30084 [extracellular] + 4.9017e-08 prot_P40939 [extracellular] + 4.9017e-08 prot_Q08426 [extracellular] → 3-hydroxypentadecanoyl-CoA [mitochondria] | several | - | HADHA and EHHADH and ECHS1 | -
HMR_3184No1: (No1) | 3-hydroxypentadecanoyl-CoA [mitochondria] + NAD+ [mitochondria] + 1.5288e-07 prot_P40939 [extracellular] + 1.5288e-07 prot_Q16836 [extracellular] + 1.5288e-07 prot_Q99714 [extracellular] → 3-oxopentadecanoyl-CoA [mitochondria] + H+ [mitochondria] + NADH [mitochondria] | several | - | HSD17B10 and HADHA and HADH | -
HMR_3185No1: (No1) | 3-oxopentadecanoyl-CoA [mitochondria] + CoA [mitochondria] + 1.8769e-05 prot_P40939 [extracellular] + 1.8769e-05 prot_P42765 [extracellular] + 1.8769e-05 prot_P55084 [extracellular] → acetyl-CoA [mitochondria] + tridecanoyl-CoA [mitochondria] | several | - | HADHA and HADHB and ACAA2 | -
arm_HMR_3186: (arm) | FAD + tridecanoyl-CoA → pmet_HMR_3186 | mitochondria | - | ACADVL or ACADM or ACAD9 | -
HMR_3186No1: (No1) | 6.825e-06 prot_P49748 [extracellular] + pmet_HMR_3186 [mitochondria] → (2E)-tridecenoyl-CoA [mitochondria] + FADH2 [mitochondria] | several | - | ACADVL | -
HMR_3187No1: (No1) | (2E)-tridecenoyl-CoA [mitochondria] + H2O [mitochondria] + 4.9017e-08 prot_P30084 [extracellular] + 4.9017e-08 prot_P40939 [extracellular] + 4.9017e-08 prot_Q08426 [extracellular] → 3-hydroxytridecanoyl-CoA [mitochondria] | several | - | HADHA and EHHADH and ECHS1 | -
HMR_3188No1: (No1) | 3-hydroxytridecanoyl-CoA [mitochondria] + NAD+ [mitochondria] + 1.5288e-07 prot_P40939 [extracellular] + 1.5288e-07 prot_Q16836 [extracellular] + 1.5288e-07 prot_Q99714 [extracellular] → 3-oxotridecanoyl-CoA [mitochondria] + H+ [mitochondria] + NADH [mitochondria] | several | - | HSD17B10 and HADHA and HADH | -
HMR_3189No1: (No1) | 3-oxotridecanoyl-CoA [mitochondria] + CoA [mitochondria] + 1.8769e-05 prot_P40939 [extracellular] + 1.8769e-05 prot_P42765 [extracellular] + 1.8769e-05 prot_P55084 [extracellular] → acetyl-CoA [mitochondria] + undecanoyl-CoA [mitochondria] | several | - | HADHA and HADHB and ACAA2 | -
arm_HMR_3190: (arm) | FAD + undecanoyl-CoA → pmet_HMR_3190 | mitochondria | - | ACADM or ACAD9 | -
HMR_3190No1: (No1) | 1.4468e-05 prot_P11310 [extracellular] + pmet_HMR_3190 [mitochondria] → (2E)-undecenoyl-CoA [mitochondria] + FADH2 [mitochondria] | several | - | ACADM | -
HMR_3191No1: (No1) | (2E)-undecenoyl-CoA [mitochondria] + H2O [mitochondria] + 4.9017e-08 prot_P30084 [extracellular] + 4.9017e-08 prot_P40939 [extracellular] + 4.9017e-08 prot_Q08426 [extracellular] → 3-hydroxyundecanoyl-CoA [mitochondria] | several | - | HADHA and EHHADH and ECHS1 | -
HMR_3192No1: (No1) | 3-hydroxyundecanoyl-CoA [mitochondria] + NAD+ [mitochondria] + 1.5288e-07 prot_P40939 [extracellular] + 1.5288e-07 prot_Q16836 [extracellular] + 1.5288e-07 prot_Q99714 [extracellular] → 3-oxoundecanoyl-CoA [mitochondria] + H+ [mitochondria] + NADH [mitochondria] | several | - | HSD17B10 and HADHA and HADH | -
HMR_3193No1: (No1) | 3-oxoundecanoyl-CoA [mitochondria] + CoA [mitochondria] + 1.8769e-05 prot_P40939 [extracellular] + 1.8769e-05 prot_P42765 [extracellular] + 1.8769e-05 prot_P55084 [extracellular] → acetyl-CoA [mitochondria] + nonanoyl-CoA [mitochondria] | several | - | HADHA and HADHB and ACAA2 | -
arm_HMR_3194: (arm) | FAD + nonanoyl-CoA → pmet_HMR_3194 | mitochondria | - | ACADM or ACAD9 | -
HMR_3194No1: (No1) | 1.4468e-05 prot_P11310 [extracellular] + pmet_HMR_3194 [mitochondria] → (2E)-nonenoyl-CoA [mitochondria] + FADH2 [mitochondria] | several | - | ACADM | -
HMR_3195No1: (No1) | (2E)-nonenoyl-CoA [mitochondria] + H2O [mitochondria] + 4.9017e-08 prot_P30084 [extracellular] + 4.9017e-08 prot_P40939 [extracellular] + 4.9017e-08 prot_Q08426 [extracellular] → 3-hydroxynonanoyl-CoA [mitochondria] | several | - | HADHA and EHHADH and ECHS1 | -
HMR_3196No1: (No1) | 3-hydroxynonanoyl-CoA [mitochondria] + NAD+ [mitochondria] + 1.5288e-07 prot_P40939 [extracellular] + 1.5288e-07 prot_Q16836 [extracellular] + 1.5288e-07 prot_Q99714 [extracellular] → 3-oxononanoyl-CoA [mitochondria] + H+ [mitochondria] + NADH [mitochondria] | several | - | HSD17B10 and HADHA and HADH | -
HMR_3197No1: (No1) | 3-oxononanoyl-CoA [mitochondria] + CoA [mitochondria] + 1.8769e-05 prot_P40939 [extracellular] + 1.8769e-05 prot_P42765 [extracellular] + 1.8769e-05 prot_P55084 [extracellular] → acetyl-CoA [mitochondria] + heptanoyl-CoA [mitochondria] | several | - | HADHA and HADHB and ACAA2 | -
arm_HMR_3198: (arm) | FAD + heptanoyl-CoA → pmet_HMR_3198 | mitochondria | - | ACADM or ACAD9 | -
HMR_3198No1: (No1) | 1.4468e-05 prot_P11310 [extracellular] + pmet_HMR_3198 [mitochondria] → (2E)-heptenoyl-CoA [mitochondria] + FADH2 [mitochondria] | several | - | ACADM | -
HMR_3199No1: (No1) | (2E)-heptenoyl-CoA [mitochondria] + H2O [mitochondria] + 4.9017e-08 prot_P30084 [extracellular] + 4.9017e-08 prot_P40939 [extracellular] + 4.9017e-08 prot_Q08426 [extracellular] → 3-hydroxyheptanoyl-CoA [mitochondria] | several | - | HADHA and EHHADH and ECHS1 | -
HMR_3200No1: (No1) | 3-hydroxyheptanoyl-CoA [mitochondria] + NAD+ [mitochondria] + 1.5288e-07 prot_P40939 [extracellular] + 1.5288e-07 prot_Q16836 [extracellular] + 1.5288e-07 prot_Q99714 [extracellular] → 3-oxoheptanoyl-CoA [mitochondria] + H+ [mitochondria] + NADH [mitochondria] | several | - | HSD17B10 and HADHA and HADH | -
HMR_3201No1: (No1) | 3-oxoheptanoyl-CoA [mitochondria] + CoA [mitochondria] + 1.8769e-05 prot_P40939 [extracellular] + 1.8769e-05 prot_P42765 [extracellular] + 1.8769e-05 prot_P55084 [extracellular] → acetyl-CoA [mitochondria] + pentanoyl-CoA [mitochondria] | several | - | HADHA and HADHB and ACAA2 | -
HMR_3202No1: (No1) | FAD [mitochondria] + pentanoyl-CoA [mitochondria] + 1.1338e-05 prot_P45954 [extracellular] → (2E)-pentenoyl-CoA [mitochondria] + FADH2 [mitochondria] | several | - | ACADSB | -
HMR_3203No1: (No1) | (2E)-pentenoyl-CoA [mitochondria] + H2O [mitochondria] + 4.9017e-08 prot_P30084 [extracellular] + 4.9017e-08 prot_P40939 [extracellular] + 4.9017e-08 prot_Q08426 [extracellular] → 3-hydroxypentanoyl-CoA [mitochondria] | several | - | HADHA and EHHADH and ECHS1 | -
HMR_3204No1: (No1) | 3-hydroxypentanoyl-CoA [mitochondria] + NAD+ [mitochondria] + 1.5288e-07 prot_P40939 [extracellular] + 1.5288e-07 prot_Q16836 [extracellular] + 1.5288e-07 prot_Q99714 [extracellular] → 3-oxopentanoyl-CoA [mitochondria] + H+ [mitochondria] + NADH [mitochondria] | several | - | HSD17B10 and HADHA and HADH | -
HMR_3205No1: (No1) | 3-oxopentanoyl-CoA [mitochondria] + CoA [mitochondria] + 1.8769e-05 prot_P40939 [extracellular] + 1.8769e-05 prot_P42765 [extracellular] + 1.8769e-05 prot_P55084 [extracellular] → acetyl-CoA [mitochondria] + propanoyl-CoA [mitochondria] | several | - | HADHA and HADHB and ACAA2 | -
HMR_3198No2: (No2) | 2.8637e-08 prot_Q9H845 [extracellular] + pmet_HMR_3198 [mitochondria] → (2E)-heptenoyl-CoA [mitochondria] + FADH2 [mitochondria] | several | - | ACAD9 | -
HMR_3194No2: (No2) | 2.8637e-08 prot_Q9H845 [extracellular] + pmet_HMR_3194 [mitochondria] → (2E)-nonenoyl-CoA [mitochondria] + FADH2 [mitochondria] | several | - | ACAD9 | -
HMR_3190No2: (No2) | 2.8637e-08 prot_Q9H845 [extracellular] + pmet_HMR_3190 [mitochondria] → (2E)-undecenoyl-CoA [mitochondria] + FADH2 [mitochondria] | several | - | ACAD9 | -
HMR_3186No2: (No2) | 1.4468e-05 prot_P11310 [extracellular] + pmet_HMR_3186 [mitochondria] → (2E)-tridecenoyl-CoA [mitochondria] + FADH2 [mitochondria] | several | - | ACADM | -
HMR_3186No3: (No3) | 2.8637e-08 prot_Q9H845 [extracellular] + pmet_HMR_3186 [mitochondria] → (2E)-tridecenoyl-CoA [mitochondria] + FADH2 [mitochondria] | several | - | ACAD9 | -
HMR_3182No2: (No2) | 1.4468e-05 prot_P11310 [extracellular] + pmet_HMR_3182 [mitochondria] → (2E)-pentadecenoyl-CoA [mitochondria] + FADH2 [mitochondria] | several | - | ACADM | -
HMR_3182No3: (No3) | 2.8637e-08 prot_Q9H845 [extracellular] + pmet_HMR_3182 [mitochondria] → (2E)-pentadecenoyl-CoA [mitochondria] + FADH2 [mitochondria] | several | - | ACAD9 | -
HMR_3178No2: (No2) | 1.4468e-05 prot_P11310 [extracellular] + pmet_HMR_3178 [mitochondria] → (2E)-heptadecenoyl-CoA [mitochondria] + FADH2 [mitochondria] | several | - | ACADM | -
HMR_3178No3: (No3) | 2.8637e-08 prot_Q9H845 [extracellular] + pmet_HMR_3178 [mitochondria] → (2E)-heptadecenoyl-CoA [mitochondria] + FADH2 [mitochondria] | several | - | ACAD9 | -
HMR_3174No2: (No2) | 1.4468e-05 prot_P11310 [extracellular] + pmet_HMR_3174 [mitochondria] → (2E)-nonadecenoyl-CoA [mitochondria] + FADH2 [mitochondria] | several | - | ACADM | -
HMR_3174No3: (No3) | 2.8637e-08 prot_Q9H845 [extracellular] + pmet_HMR_3174 [mitochondria] → (2E)-nonadecenoyl-CoA [mitochondria] + FADH2 [mitochondria] | several | - | ACAD9 | -
HMR_3170No2: (No2) | 1.4468e-05 prot_P11310 [extracellular] + pmet_HMR_3170 [mitochondria] → (2E)-heneicosenoyl-CoA [mitochondria] + FADH2 [mitochondria] | several | - | ACADM | -
HMR_3170No3: (No3) | 2.8637e-08 prot_Q9H845 [extracellular] + pmet_HMR_3170 [mitochondria] → (2E)-heneicosenoyl-CoA [mitochondria] + FADH2 [mitochondria] | several | - | ACAD9 | -

Genes: ACADVL, ACADM, ACAD9, HADHA, EHHADH, ECHS1, HSD17B10, HADH, HADHB, ACAA2, ACADSB